Path2Models BMID000000140737: Tryptophan metabolism
Organism: Prosthecochloris vibrioformis (strain DSM 265)
2 reactions and 2 genes.
The model assigns no subsystems; reactions are grouped by the KEGG pathway of their KEGG reaction, so a group may be only a fragment of its pathway. Arrows are two-way because the pipeline did not curate directions.

reaction | equation | compartment | EC | gene rule | PMID
R04293 | H2O + quinolinate(2-) <=> cis,cis-2-amino-3-(3-oxoprop-1-enyl)but-2-enedioate | intracellular | - | - | -
3-Indoleacetonitrile aminohydrolase | H(+) + indole-3-acetonitrile + 2 H2O <=> H(+) + NH4(+) + indole-3-acetate | intracellular | 3.5.5.1 | MetaCyc_GHNQ_1358_MONOMER or MetaCyc_GHNQ_1372_MONOMER | -

Genes: MetaCyc_GHNQ_1358_MONOMER, MetaCyc_GHNQ_1372_MONOMER